Metabolic pathways - Streptococcus toyakuensis (part 2 of 4)
KEGG pathway stoy01100
Organism: Streptococcus toyakuensis (Prokaryotes > Bacteria > Bacilli > Streptococcus)
The steps and any description are KEGG's general ones. This genome's genes are matched to them by orthology.

Leucine biosynthesis, 2-oxoisovalerate => 2-oxoisocaproate (module M00432, complete in this genome):
1) 3-Methyl-2-oxobutanoic acid + Acetyl-CoA <=> alpha-Isopropylmalate. alpha-Isopropylmalate + CoA <=> Acetyl-CoA + 3-Methyl-2-oxobutanoic acid + H2O (R01213, EC 2.3.3.13). Catalysed by 2-isopropylmalate synthase: leuA (STYK_12260).
2) alpha-Isopropylmalate => (2R,3S)-3-Isopropylmalate. alpha-Isopropylmalate <=> 2-Isopropylmaleate + H2O (R03968, EC 4.2.1.33). Catalysed by 3-isopropylmalate/(R)-2-methylmalate dehydratase large subunit: leuC (STYK_12240); 3-isopropylmalate/(R)-2-methylmalate dehydratase small subunit: leuD (STYK_12230). Then: (2R,3S)-3-Isopropylmalate <=> 2-Isopropylmaleate + H2O (R04001, EC 4.2.1.33). Catalysed by 3-isopropylmalate/(R)-2-methylmalate dehydratase large subunit: leuC; 3-isopropylmalate/(R)-2-methylmalate dehydratase small subunit: leuD.
3) (2R,3S)-3-Isopropylmalate <=> 4-Methyl-2-oxopentanoate. (2R,3S)-3-Isopropylmalate + NAD+ <=> (2S)-2-Isopropyl-3-oxosuccinate + NADH + H+ (R04426, EC 1.1.1.85). Catalysed by 3-isopropylmalate dehydrogenase: leuB (STYK_12250). Then: 4-Methyl-2-oxopentanoate + CO2 <=> (2S)-2-Isopropyl-3-oxosuccinate (R01652). Non-enzymatic.

Fatty acid biosynthesis, initiation (module M00082, complete in this genome):
1) Acetyl-CoA <=> Malonyl-CoA. ATP + Acetyl-CoA + HCO3- <=> ADP + Orthophosphate + Malonyl-CoA (R00742, EC 6.4.1.2). Catalysed by acetyl-CoA carboxylase, biotin carboxylase subunit: STYK_15980; acetyl-CoA carboxylase carboxyl transferase subunit alpha: accA (STYK_15960); acetyl-CoA carboxylase carboxyl transferase subunit beta: accD (STYK_15970); acetyl-CoA carboxylase biotin carboxyl carrier protein: accB (STYK_16000).
2) Malonyl-CoA <=> Malonyl-[acyl-carrier protein]. Malonyl-CoA + Acyl-carrier protein <=> CoA + Malonyl-[acyl-carrier protein] (R01626, EC 2.3.1.39). Catalysed by [acyl-carrier-protein] S-malonyltransferase: fabD (STYK_16030).
3) From the substrate of step 1: Acetyl-CoA <=> Acetyl-[acyl-carrier protein]. Reaction R01624. No gene is listed for this step.
4) Acetyl-[acyl-carrier protein] + Malonyl-[acyl-carrier protein] <=> Acetoacetyl-[acp]. Reaction R04355 (fabB), as in step 1 of module M00083.
* Alternative to steps 3-4: Acetyl-CoA + Malonyl-[acyl-carrier protein] <=> Acetoacetyl-[acp]. Acetyl-CoA + Malonyl-[acyl-carrier protein] <=> Acetoacetyl-[acp] + CoA + CO2 (R10707, EC 2.3.1.180). Catalysed by 3-oxoacyl-[acyl-carrier-protein] synthase III: fabH (STYK_16060).

Glycogen biosynthesis, glucose-1P => glycogen/starch (module M00854, complete in this genome):
1) D-Glucose 1-phosphate <=> UDP-glucose. UTP + D-Glucose 1-phosphate <=> Diphosphate + UDP-glucose (R00289, EC 2.7.7.9). Catalysed by UTP--glucose-1-phosphate uridylyltransferase: galU (STYK_01590).
2) UDP-glucose <=> Amylose. Reaction R00292. No gene is listed for this step.
3) From the substrate of step 1: D-Glucose 1-phosphate <=> ADP-glucose. ATP + D-Glucose 1-phosphate <=> Diphosphate + ADP-glucose (R00948, EC 2.7.7.27). Catalysed by glucose-1-phosphate adenylyltransferase: glgD (STYK_11520), glgC (STYK_11530).
4) ADP-glucose <=> Amylose. ADP-glucose + Amylose <=> ADP + Amylose (R02421, EC 2.4.1.21). Catalysed by starch synthase: glgA (STYK_11510).
5) Amylose <=> Starch (R02110, EC 2.4.1.18). Catalysed by 1,4-alpha-glucan branching enzyme: glgB (STYK_11540).

Thiamine salvage pathway, HMP/HET => TMP (module M00899, complete in this genome):
1) 5-(2-Hydroxyethyl)-4-methylthiazole <=> 4-Methyl-5-(2-phosphooxyethyl)thiazole. ATP + 5-(2-Hydroxyethyl)-4-methylthiazole <=> ADP + 4-Methyl-5-(2-phosphooxyethyl)thiazole (R04448, EC 2.7.1.50). Catalysed by hydroxyethylthiazole kinase: thiM2 (STYK_13860), thiM1 (STYK_13930).
2) New starting compound: 4-Amino-5-hydroxymethyl-2-methylpyrimidine <=> 4-Amino-2-methyl-5-(phosphooxymethyl)pyrimidine. ATP + 4-Amino-5-hydroxymethyl-2-methylpyrimidine <=> ADP + 4-Amino-2-methyl-5-(phosphooxymethyl)pyrimidine (R03471, EC 2.7.1.49). Catalysed by hydroxymethylpyrimidine/phosphomethylpyrimidine kinase: thiD (STYK_13840).
3) 4-Amino-2-methyl-5-(phosphooxymethyl)pyrimidine <=> 4-Amino-5-hydroxymethyl-2-methylpyrimidine diphosphate. ATP + 4-Amino-2-methyl-5-(phosphooxymethyl)pyrimidine <=> ADP + 4-Amino-5-hydroxymethyl-2-methylpyrimidine diphosphate (R04509, EC 2.7.4.7). Catalysed by hydroxymethylpyrimidine/phosphomethylpyrimidine kinase: thiD.
4) 4-Amino-5-hydroxymethyl-2-methylpyrimidine diphosphate + 4-Methyl-5-(2-phosphooxyethyl)thiazole <=> Thiamin monophosphate. 4-Amino-5-hydroxymethyl-2-methylpyrimidine diphosphate + 4-Methyl-5-(2-phosphooxyethyl)thiazole <=> Diphosphate + Thiamin monophosphate (R03223, EC 2.5.1.3). Catalysed by thiamine-phosphate pyrophosphorylase: thiE2 (STYK_13850), STYK_13920.

C10-C20 isoprenoid biosynthesis, bacteria (module M00364, complete in this genome):
1) Dimethylallyl diphosphate + Isopentenyl diphosphate <=> Geranyl diphosphate. Dimethylallyl diphosphate + Isopentenyl diphosphate <=> Diphosphate + Geranyl diphosphate (R01658, EC 2.5.1.1). Catalysed by geranylgeranyl diphosphate synthase, type II: ispA (STYK_09230).
2) Geranyl diphosphate + Isopentenyl diphosphate <=> trans,trans-Farnesyl diphosphate. Geranyl diphosphate + Isopentenyl diphosphate <=> Diphosphate + trans,trans-Farnesyl diphosphate (R02003, EC 2.5.1.10). Catalysed by geranylgeranyl diphosphate synthase, type II: ispA.
3) trans,trans-Farnesyl diphosphate + Isopentenyl diphosphate <=> Geranylgeranyl diphosphate. trans,trans-Farnesyl diphosphate + Isopentenyl diphosphate <=> Diphosphate + Geranylgeranyl diphosphate (R02061, EC 2.5.1.29). Catalysed by geranylgeranyl diphosphate synthase, type II: ispA.

Proline biosynthesis, glutamate => proline (module M00015, complete in this genome):
1) L-Glutamate <=> L-Glutamyl 5-phosphate. ATP + L-Glutamate <=> ADP + L-Glutamyl 5-phosphate (R00239, EC 2.7.2.11). Catalysed by glutamate 5-kinase: proB (STYK_08470).
2) L-Glutamyl 5-phosphate <=> L-Glutamate 5-semialdehyde. L-Glutamate 5-semialdehyde + Orthophosphate + NADP+ <=> L-Glutamyl 5-phosphate + NADPH + H+ (R03313, EC 1.2.1.41). Catalysed by glutamate-5-semialdehyde dehydrogenase: proA (STYK_08480).
3) L-Glutamate 5-semialdehyde <=> (S)-1-Pyrroline-5-carboxylate. L-Glutamate 5-semialdehyde <=> (S)-1-Pyrroline-5-carboxylate + H2O (R03314). Non-enzymatic.
4) (S)-1-Pyrroline-5-carboxylate <=> L-Proline. L-Proline + NADP+ <=> (S)-1-Pyrroline-5-carboxylate + NADPH + H+ (R01251, EC 1.5.1.2). Catalysed by pyrroline-5-carboxylate reductase: proC (STYK_08490).

Cysteine biosynthesis, serine => cysteine (module M00021, complete in this genome):
1) L-Serine <=> O-Acetyl-L-serine. L-Serine + Acetyl-CoA <=> O-Acetyl-L-serine + CoA (R00586, EC 2.3.1.30). Catalysed by serine O-acetyltransferase: cysE (STYK_15410).
2) O-Acetyl-L-serine + Hydrogen sulfide <=> L-Cysteine. O-Acetyl-L-serine + Hydrogen sulfide <=> L-Cysteine + Acetate (R00897, EC 2.5.1.47). Catalysed by cysteine synthase: cysK (STYK_19380).

Phosphate acetyltransferase-acetate kinase pathway, acetyl-CoA => acetate (module M00579, complete in this genome):
1) Acetyl-CoA <=> Acetyl phosphate. Acetyl-CoA + Orthophosphate <=> CoA + Acetyl phosphate (R00230, EC 2.3.1.8). Catalysed by phosphate acetyltransferase: pta (STYK_11700).
2) Acetyl phosphate <=> Acetate. ATP + Acetate <=> ADP + Acetyl phosphate (R00315, EC 2.7.2.1). Catalysed by acetate kinase: ackA (STYK_01940).

Glycogen degradation, glycogen => glucose-6P (module M00855, complete in this genome):
1) Starch <=> D-Glucose 1-phosphate. Starch + Orthophosphate <=> Amylose + D-Glucose 1-phosphate (R02111, EC 2.4.1.1). Catalysed by glycogen phosphorylase: malP (STYK_01460); 4-alpha-glucanotransferase: malM (STYK_01450); pullulanase: pulA (STYK_11560).
2) D-Glucose 1-phosphate <=> D-Glucose 6-phosphate (R08639, EC 5.4.2.2). Catalysed by phosphoglucomutase: pgmA (STYK_11610).

Tetrahydrofolate biosynthesis, GTP => THF (module M00126, partly present):
1) GTP <=> Formamidopyrimidine nucleoside triphosphate. Reaction R00428 (folE), as in step 1 of module M00988.
2) Formamidopyrimidine nucleoside triphosphate <=> 2,5-Diaminopyrimidine nucleoside triphosphate. Reaction R05046 (folE), as in step 2 of module M00988.
3) 2,5-Diaminopyrimidine nucleoside triphosphate <=> 2,5-Diamino-6-(5'-triphosphoryl-3',4'-trihydroxy-2'-oxopentyl)-amino-4-oxopyrimidine. Reaction R05048 (folE), as in step 3 of module M00988.
4) 2,5-Diamino-6-(5'-triphosphoryl-3',4'-trihydroxy-2'-oxopentyl)-amino-4-oxopyrimidine <=> 7,8-Dihydroneopterin 3'-triphosphate. Reaction R04639 (folE), as in step 4 of module M00988.
5) 7,8-Dihydroneopterin 3'-triphosphate <=> Dihydroneopterin phosphate. Reaction R04638. No gene is listed for this step.
6) Dihydroneopterin phosphate <=> 7,8-Dihydroneopterin. Reaction R04621. No gene is listed for this step.
7) 7,8-Dihydroneopterin <=> 6-(Hydroxymethyl)-7,8-dihydropterin. 7,8-Dihydroneopterin <=> Glycolaldehyde + 6-(Hydroxymethyl)-7,8-dihydropterin (R03504, EC 4.1.2.25). Catalysed by dihydroneopterin aldolase / 2-amino-4-hydroxy-6-hydroxymethyldihydropteridine diphosphokinase: sulD (STYK_02400).
8) 6-(Hydroxymethyl)-7,8-dihydropterin <=> 6-Hydroxymethyl-7,8-dihydropterin diphosphate. ATP + 6-(Hydroxymethyl)-7,8-dihydropterin <=> AMP + 6-Hydroxymethyl-7,8-dihydropterin diphosphate (R03503, EC 2.7.6.3). Catalysed by dihydroneopterin aldolase / 2-amino-4-hydroxy-6-hydroxymethyldihydropteridine diphosphokinase: sulD.
9) From the product of step 7: 6-(Hydroxymethyl)-7,8-dihydropterin <=> Dihydropteroate. 6-(Hydroxymethyl)-7,8-dihydropterin + 4-Aminobenzoate <=> Dihydropteroate + H2O (R03066, EC 2.5.1.15). Catalysed by dihydropteroate synthase: folP (STYK_02370).
10) From the product of step 8: 6-Hydroxymethyl-7,8-dihydropterin diphosphate <=> Dihydropteroate. 6-Hydroxymethyl-7,8-dihydropterin diphosphate + 4-Aminobenzoate <=> Diphosphate + Dihydropteroate (R03067, EC 2.5.1.15). Catalysed by dihydropteroate synthase: folP.
11) Dihydropteroate <=> Dihydrofolate. ATP + Dihydropteroate + L-Glutamate <=> ADP + Orthophosphate + Dihydrofolate (R02237, EC 6.3.2.12, 6.3.2.17). Catalysed by dihydrofolate synthase / folylpolyglutamate synthase: sulB (STYK_02380), folC (STYK_18270).
12) Dihydrofolate <=> Tetrahydrofolate. Tetrahydrofolate + NAD+ <=> Dihydrofolate + NADH + H+ (R00936, EC 1.5.1.3). Catalysed by dihydrofolate reductase: STYK_14970. Alternatively: Tetrahydrofolate + NADP+ <=> Dihydrofolate + NADPH + H+ (R00939, EC 1.5.1.3). Catalysed by dihydrofolate reductase: STYK_14970.

Pentose phosphate pathway (Pentose phosphate cycle) (module M00004, partly present):
1) beta-D-Glucose 6-phosphate <=> D-Glucono-1,5-lactone 6-phosphate. Reaction R02736 (zwf), as in step 1 of module M00006. Alternatively: Reaction R10907 (zwf), as in step 1 of module M00006.
2) D-Glucono-1,5-lactone 6-phosphate <=> 6-Phospho-D-gluconate. Reaction R02035 (STYK_12980), as in step 2 of module M00006.
3) 6-Phospho-D-gluconate <=> D-Ribulose 5-phosphate. Reaction R01528 (gnd), as in step 3 of module M00006. Alternatively: Reaction R10221 (gnd), as in step 3 of module M00006.
4) D-Ribulose 5-phosphate <=> D-Xylulose 5-phosphate (R01529, EC 5.1.3.1). Catalysed by ribulose-phosphate 3-epimerase: rpe (STYK_02610).
5) From the product of step 3: D-Ribulose 5-phosphate <=> D-Ribose 5-phosphate. D-Ribose 5-phosphate <=> D-Ribulose 5-phosphate (R01056, EC 5.3.1.6). Catalysed by ribose 5-phosphate isomerase A: rpiA (STYK_07920).
6) D-Ribose 5-phosphate + D-Xylulose 5-phosphate <=> Sedoheptulose 7-phosphate + D-Glyceraldehyde 3-phosphate. Sedoheptulose 7-phosphate + D-Glyceraldehyde 3-phosphate <=> D-Ribose 5-phosphate + D-Xylulose 5-phosphate (R01641, EC 2.2.1.1). Catalysed by transketolase: tktN (STYK_01210), tktC (STYK_01220), tktA (STYK_02010).
7) Sedoheptulose 7-phosphate + D-Glyceraldehyde 3-phosphate <=> D-Erythrose 4-phosphate + D-Fructose 6-phosphate. Reaction R08575. No gene is listed for this step.
8) D-Erythrose 4-phosphate + D-Xylulose 5-phosphate <=> D-Fructose 6-phosphate + D-Glyceraldehyde 3-phosphate. D-Fructose 6-phosphate + D-Glyceraldehyde 3-phosphate <=> D-Erythrose 4-phosphate + D-Xylulose 5-phosphate (R01067, EC 2.2.1.1). Catalysed by transketolase: tktN, tktC, tktA.
9) D-Fructose 6-phosphate <=> alpha-D-Glucose 6-phosphate. Reaction R13199 (gpi), as in step 2 of module M00001.
10) alpha-D-Glucose 6-phosphate <=> beta-D-Glucose 6-phosphate (R02739, EC 5.3.1.9). Catalysed by glucose-6-phosphate isomerase: gpi.

Lysine biosynthesis, acetyl-DAP pathway, aspartate => lysine (module M00525, partly present):
1) L-Aspartate <=> 4-Phospho-L-aspartate. Reaction R00480 (STYK_16090), as in step 1 of module M00017.
2) 4-Phospho-L-aspartate <=> L-Aspartate 4-semialdehyde. Reaction R02291 (asd), as in step 2 of module M00017.
3) L-Aspartate 4-semialdehyde <=> (2S,4S)-4-Hydroxy-2,3,4,5-tetrahydrodipicolinate. L-Aspartate 4-semialdehyde + Pyruvate <=> (2S,4S)-4-Hydroxy-2,3,4,5-tetrahydrodipicolinate + H2O (R10147, EC 4.3.3.7). Catalysed by 4-hydroxy-tetrahydrodipicolinate synthase: dapA (STYK_10460).
4) (2S,4S)-4-Hydroxy-2,3,4,5-tetrahydrodipicolinate <=> 2,3,4,5-Tetrahydrodipicolinate. 2,3,4,5-Tetrahydrodipicolinate + NAD+ + H2O <=> (2S,4S)-4-Hydroxy-2,3,4,5-tetrahydrodipicolinate + NADH + H+ (R04198, EC 1.17.1.8). Catalysed by 4-hydroxy-tetrahydrodipicolinate reductase: dapB (STYK_14830). Alternatively: 2,3,4,5-Tetrahydrodipicolinate + NADP+ + H2O <=> (2S,4S)-4-Hydroxy-2,3,4,5-tetrahydrodipicolinate + NADPH + H+ (R04199, EC 1.17.1.8). Catalysed by 4-hydroxy-tetrahydrodipicolinate reductase: dapB.
5) 2,3,4,5-Tetrahydrodipicolinate <=> N-Acetyl-L-2-amino-6-oxopimelate. Reaction R04364. No gene is listed for this step.
6) N-Acetyl-L-2-amino-6-oxopimelate <=> N6-Acetyl-LL-2,6-diaminoheptanedioate. N6-Acetyl-LL-2,6-diaminoheptanedioate + 2-Oxoglutarate <=> N-Acetyl-L-2-amino-6-oxopimelate + L-Glutamate (R04467, EC 2.6.1.-). Catalysed by aminotransferase: aspC (STYK_00340).
7) N6-Acetyl-LL-2,6-diaminoheptanedioate <=> LL-2,6-Diaminoheptanedioate. N6-Acetyl-LL-2,6-diaminoheptanedioate + H2O <=> Acetate + LL-2,6-Diaminoheptanedioate (R02733, EC 3.5.1.47). Catalysed by N-acetyldiaminopimelate deacetylase: STYK_01550.
8) LL-2,6-Diaminoheptanedioate <=> meso-2,6-Diaminoheptanedioate. Reaction R02735. No gene is listed for this step.
9) meso-2,6-Diaminoheptanedioate <=> L-Lysine. meso-2,6-Diaminoheptanedioate <=> L-Lysine + CO2 (R00451, EC 4.1.1.20). Catalysed by diaminopimelate decarboxylase: lysA (STYK_02660).

Lysine biosynthesis, succinyl-DAP pathway, aspartate => lysine (module M00016, partly present):
1) L-Aspartate <=> 4-Phospho-L-aspartate. Reaction R00480 (STYK_16090), as in step 1 of module M00017.
2) 4-Phospho-L-aspartate <=> L-Aspartate 4-semialdehyde. Reaction R02291 (asd), as in step 2 of module M00017.
3) L-Aspartate 4-semialdehyde <=> (2S,4S)-4-Hydroxy-2,3,4,5-tetrahydrodipicolinate. Reaction R10147 (dapA), as in step 3 of module M00525.
4) (2S,4S)-4-Hydroxy-2,3,4,5-tetrahydrodipicolinate <=> 2,3,4,5-Tetrahydrodipicolinate. Reaction R04198 (dapB), as in step 4 of module M00525. Alternatively: Reaction R04199 (dapB), as in step 4 of module M00525.
5) 2,3,4,5-Tetrahydrodipicolinate <=> N-Succinyl-2-L-amino-6-oxoheptanedioate. Succinyl-CoA + 2,3,4,5-Tetrahydrodipicolinate + H2O <=> CoA + N-Succinyl-2-L-amino-6-oxoheptanedioate (R04365, EC 2.3.1.117). Catalysed by 2,3,4,5-tetrahydropyridine-2,6-dicarboxylate N-succinyltransferase: dapH (STYK_01540).
6) N-Succinyl-2-L-amino-6-oxoheptanedioate <=> N-Succinyl-LL-2,6-diaminoheptanedioate. Reaction R04475. No gene is listed for this step.
7) N-Succinyl-LL-2,6-diaminoheptanedioate <=> LL-2,6-Diaminoheptanedioate. N-Succinyl-LL-2,6-diaminoheptanedioate + H2O <=> Succinate + LL-2,6-Diaminoheptanedioate (R02734, EC 3.5.1.18). Catalysed by succinyl-diaminopimelate desuccinylase: STYK_18550.
8) LL-2,6-Diaminoheptanedioate <=> meso-2,6-Diaminoheptanedioate. Reaction R02735. No gene is listed for this step.
9) meso-2,6-Diaminoheptanedioate <=> L-Lysine. Reaction R00451 (lysA), as in step 9 of module M00525.

De novo pyrimidine biosynthesis, glutamine (+ PRPP) => UMP (module M00051, partly present):
1) L-Glutamine <=> Carbamoyl phosphate. 2 ATP + L-Glutamine + HCO3- + H2O <=> 2 ADP + Orthophosphate + L-Glutamate + Carbamoyl phosphate (R00575, EC 6.3.5.5). Catalysed by carbamoyl-phosphate synthase large subunit: carB (STYK_12400); carbamoyl-phosphate synthase small subunit: carA (STYK_12410).
2) Carbamoyl phosphate <=> N-Carbamoyl-L-aspartate. Carbamoyl phosphate + L-Aspartate <=> Orthophosphate + N-Carbamoyl-L-aspartate (R01397, EC 2.1.3.2). Catalysed by aspartate carbamoyltransferase catalytic subunit: pyrB (STYK_12420).
3) N-Carbamoyl-L-aspartate <=> (S)-Dihydroorotate. (S)-Dihydroorotate + H2O <=> N-Carbamoyl-L-aspartate (R01993, EC 3.5.2.3). Catalysed by dihydroorotase: pyrC (STYK_09660).
4) (S)-Dihydroorotate <=> Orotate. (S)-Dihydroorotate + Fumarate <=> Orotate + Succinate (R01867, EC 1.3.98.1). Catalysed by dihydroorotate dehydrogenase (fumarate): pyrD2 (STYK_07230). Alternatively: (S)-Dihydroorotate + NAD+ <=> Orotate + H+ + NADH (R01869, EC 1.3.1.14). Catalysed by dihydroorotate dehydrogenase electron transfer subunit: pyrDII (STYK_08720); dihydroorotate dehydrogenase (NAD+) catalytic subunit: pyrD1 (STYK_08730).
5) Orotate + 5-Phospho-alpha-D-ribose 1-diphosphate <=> Orotidine 5'-phosphate. Orotidine 5'-phosphate + Diphosphate <=> Orotate + 5-Phospho-alpha-D-ribose 1-diphosphate (R01870, EC 2.4.2.10). Catalysed by orotate phosphoribosyltransferase: pyrE (STYK_14000).
6) Orotidine 5'-phosphate <=> UMP. Orotidine 5'-phosphate <=> UMP + CO2 (R00965, EC 4.1.1.23). Catalysed by orotidine-5'-phosphate decarboxylase: pyrF (STYK_14010).

Shikimate pathway, phosphoenolpyruvate + erythrose-4P => chorismate (module M00022, partly present):
1) Phosphoenolpyruvate + D-Erythrose 4-phosphate <=> 2-Dehydro-3-deoxy-D-arabino-heptonate 7-phosphate. Phosphoenolpyruvate + D-Erythrose 4-phosphate + H2O <=> 2-Dehydro-3-deoxy-D-arabino-heptonate 7-phosphate + Orthophosphate (R01826, EC 2.5.1.54). Catalysed by 3-deoxy-7-phosphoheptulonate synthase: STYK_05390.
2) 2-Dehydro-3-deoxy-D-arabino-heptonate 7-phosphate <=> 3-Dehydroquinate. 2-Dehydro-3-deoxy-D-arabino-heptonate 7-phosphate <=> 3-Dehydroquinate + Orthophosphate (R03083, EC 4.2.3.4). Catalysed by 3-dehydroquinate synthase: aroB (STYK_06950).
3) 3-Dehydroquinate <=> 3-Dehydroshikimate. 3-Dehydroquinate <=> 3-Dehydroshikimate + H2O (R03084, EC 4.2.1.10). Catalysed by 3-dehydroquinate dehydratase I: aroD (STYK_06930).
4) 3-Dehydroshikimate <=> Shikimate. Reaction R02413. No gene is listed for this step.
5) Shikimate <=> Shikimate 3-phosphate. ATP + Shikimate <=> ADP + Shikimate 3-phosphate (R02412, EC 2.7.1.71). Catalysed by shikimate kinase: aroK (STYK_07020).
6) Shikimate 3-phosphate <=> 5-O-(1-Carboxyvinyl)-3-phosphoshikimate. Phosphoenolpyruvate + Shikimate 3-phosphate <=> Orthophosphate + 5-O-(1-Carboxyvinyl)-3-phosphoshikimate (R03460, EC 2.5.1.19). Catalysed by 3-phosphoshikimate 1-carboxyvinyltransferase: aroA (STYK_07010).
7) 5-O-(1-Carboxyvinyl)-3-phosphoshikimate <=> Chorismate. 5-O-(1-Carboxyvinyl)-3-phosphoshikimate <=> Chorismate + Orthophosphate (R01714, EC 4.2.3.5). Catalysed by chorismate synthase: aroC (STYK_06960).

Pimeloyl-ACP biosynthesis, BioC-BioH pathway, malonyl-ACP => pimeloyl-ACP (module M00572, partly present):
1) Malonyl-[acyl-carrier protein] <=> Malonyl-[acp] methyl ester. Reaction R09543. No gene is listed for this step.
2) Malonyl-[acp] methyl ester <=> 3-Ketoglutaryl-[acp] methyl ester. Malonyl-[acp] methyl ester + Malonyl-[acyl-carrier protein] <=> 3-Ketoglutaryl-[acp] methyl ester + CO2 + Acyl-carrier protein (R10115, EC 2.3.1.179). Catalysed by 3-oxoacyl-[acyl-carrier-protein] synthase II: fabB.
3) 3-Ketoglutaryl-[acp] methyl ester <=> 3-Hydroxyglutaryl-[acp] methyl ester. 3-Ketoglutaryl-[acp] methyl ester + NADPH + H+ <=> 3-Hydroxyglutaryl-[acp] methyl ester + NADP+ (R10116, EC 1.1.1.100). Catalysed by 3-oxoacyl-[acyl-carrier protein] reductase: fabG_1, fabG_2.
4) 3-Hydroxyglutaryl-[acp] methyl ester <=> Enoylglutaryl-[acp] methyl ester. 3-Hydroxyglutaryl-[acp] methyl ester <=> Enoylglutaryl-[acp] methyl ester + H2O (R10117, EC 4.2.1.59). Catalysed by 3-hydroxyacyl-[acyl-carrier-protein] dehydratase: fabZ.
5) Enoylglutaryl-[acp] methyl ester <=> Glutaryl-[acp] methyl ester. Reaction R10118. No gene is listed for this step.
6) Glutaryl-[acp] methyl ester <=> 3-Ketopimeloyl-[acp] methyl ester. Glutaryl-[acp] methyl ester + Malonyl-[acyl-carrier protein] <=> 3-Ketopimeloyl-[acp] methyl ester + CO2 + Acyl-carrier protein (R10119, EC 2.3.1.179). Catalysed by 3-oxoacyl-[acyl-carrier-protein] synthase II: fabB.
7) 3-Ketopimeloyl-[acp] methyl ester <=> 3-Hydroxypimeloyl-[acp] methyl ester. 3-Ketopimeloyl-[acp] methyl ester + NADPH + H+ <=> 3-Hydroxypimeloyl-[acp] methyl ester + NADP+ (R10120, EC 1.1.1.100). Catalysed by 3-oxoacyl-[acyl-carrier protein] reductase: fabG_1, fabG_2.
8) 3-Hydroxypimeloyl-[acp] methyl ester <=> Enoylpimeloyl-[acp] methyl ester. 3-Hydroxypimeloyl-[acp] methyl ester <=> Enoylpimeloyl-[acp] methyl ester + H2O (R10121, EC 4.2.1.59). Catalysed by 3-hydroxyacyl-[acyl-carrier-protein] dehydratase: fabZ.
9) Enoylpimeloyl-[acp] methyl ester <=> Pimeloyl-[acyl-carrier protein] methyl ester. Reaction R10122. No gene is listed for this step.
10) Pimeloyl-[acyl-carrier protein] methyl ester <=> Pimeloyl-[acyl-carrier protein]. Reaction R09725. No gene is listed for this step.

C5 isoprenoid biosynthesis, mevalonate pathway (module M00095, partly present):
1) Acetyl-CoA <=> Acetoacetyl-CoA. Reaction R00238. No gene is listed for this step.
2) Acetoacetyl-CoA + Acetyl-CoA <=> (S)-3-Hydroxy-3-methylglutaryl-CoA. (S)-3-Hydroxy-3-methylglutaryl-CoA + CoA <=> Acetyl-CoA + H2O + Acetoacetyl-CoA (R01978, EC 2.3.3.10). Catalysed by hydroxymethylglutaryl-CoA synthase: STYK_15630.
3) (S)-3-Hydroxy-3-methylglutaryl-CoA <=> (R)-Mevalonate. Reaction R02082. No gene is listed for this step.
4) (R)-Mevalonate <=> (R)-5-Phosphomevalonate. ATP + (R)-Mevalonate <=> ADP + (R)-5-Phosphomevalonate (R02245, EC 2.7.1.36). Catalysed by mevalonate kinase: STYK_16300.
5) (R)-5-Phosphomevalonate <=> (R)-5-Diphosphomevalonate. ATP + (R)-5-Phosphomevalonate <=> ADP + (R)-5-Diphosphomevalonate (R03245, EC 2.7.4.2). Catalysed by phosphomevalonate kinase: STYK_16280.
6) (R)-5-Diphosphomevalonate <=> Isopentenyl diphosphate. ATP + (R)-5-Diphosphomevalonate <=> ADP + Orthophosphate + Isopentenyl diphosphate + CO2 (R01121, EC 4.1.1.33). Catalysed by diphosphomevalonate decarboxylase: mvd1 (STYK_16290).
7) Isopentenyl diphosphate <=> Dimethylallyl diphosphate (R01123, EC 5.3.3.2). Catalysed by isopentenyl-diphosphate Delta-isomerase: fni (STYK_16270).

Isoleucine biosynthesis, pyruvate => 2-oxobutanoate (module M00535, partly present):
1) Pyruvate <=> (R)-2-Methylmalate. Reaction R07399. No gene is listed for this step.
2) (R)-2-Methylmalate <=> 2-Methylmaleate. (R)-2-Methylmalate <=> 2-Methylmaleate + H2O (R03896, EC 4.2.1.35). Catalysed by 3-isopropylmalate/(R)-2-methylmalate dehydratase large subunit: leuC; 3-isopropylmalate/(R)-2-methylmalate dehydratase small subunit: leuD.
3) 2-Methylmaleate <=> D-erythro-3-Methylmalate. 2-Methylmaleate + H2O <=> D-erythro-3-Methylmalate (R03898, EC 4.2.1.35). Catalysed by 3-isopropylmalate/(R)-2-methylmalate dehydratase large subunit: leuC; 3-isopropylmalate/(R)-2-methylmalate dehydratase small subunit: leuD.
4) D-erythro-3-Methylmalate <=> 2-Oxobutanoate. 2-Oxobutanoate + CO2 + NADH + H+ <=> D-erythro-3-Methylmalate + NAD+ (R00994, EC 1.1.1.85). Catalysed by 3-isopropylmalate dehydrogenase: leuB.

Cysteine biosynthesis, methionine => cysteine (module M00609, partly present):
1) L-Methionine <=> S-Adenosyl-L-methionine. Orthophosphate + Diphosphate + S-Adenosyl-L-methionine <=> ATP + L-Methionine + H2O (R00177, EC 2.5.1.6). Catalysed by S-adenosylmethionine synthetase: metK (STYK_13520).
2) S-Adenosyl-L-methionine <=> S-Adenosyl-L-homocysteine. Reaction R10404. No gene is listed for this step.
3) S-Adenosyl-L-homocysteine <=> S-Ribosyl-L-homocysteine. S-Adenosyl-L-homocysteine + H2O <=> S-Ribosyl-L-homocysteine + Adenine (R00194, EC 3.2.2.9). Catalysed by adenosylhomocysteine nucleosidase: pfs (STYK_12800).
4) S-Ribosyl-L-homocysteine <=> L-Homocysteine. S-Ribosyl-L-homocysteine <=> (S)-4,5-Dihydroxypentane-2,3-dione + L-Homocysteine (R01291, EC 4.4.1.21). Catalysed by S-ribosylhomocysteine lyase: luxS (STYK_16500).
5) L-Homocysteine <=> L-Cystathionine. Reaction R10305. No gene is listed for this step.
6) L-Cystathionine <=> L-Cysteine. Reaction R01001. No gene is listed for this step.

Phenylalanine biosynthesis, chorismate => phenylpyruvate => phenylalanine (module M00024, partly present):
1) Chorismate <=> Prephenate (R01715, EC 5.4.99.5). Catalysed by chorismate mutase: STYK_12670.
2) Prephenate <=> Phenylpyruvate. Prephenate <=> Phenylpyruvate + H2O + CO2 (R01373, EC 4.2.1.51). Catalysed by prephenate dehydratase: pheA (STYK_07030).
3) Phenylpyruvate <=> L-Phenylalanine. Reaction R00694. No gene is listed for this step.

Polyamine biosynthesis, arginine => agmatine => putrescine => spermidine (module M00133, partly present):
1) L-Arginine <=> Agmatine. L-Arginine <=> Agmatine + CO2 (R00566, EC 4.1.1.19). Catalysed by arginine decarboxylase: cad (STYK_10080).
2) Agmatine <=> Putrescine. Reaction R01157. No gene is listed for this step.
3) New starting compound: S-Adenosyl-L-methionine <=> S-Adenosylmethioninamine. Reaction R00178. No gene is listed for this step.
4) S-Adenosylmethioninamine + Putrescine <=> Spermidine. S-Adenosylmethioninamine + Putrescine <=> 5'-Methylthioadenosine + Spermidine (R01920, EC 2.5.1.16). Catalysed by spermidine synthase: speE (STYK_10070).

Further reactions:
* 3-Oxopropanoate <=> 3-Hydroxypropanoate. 3-Hydroxypropanoate + NADP+ <=> 3-Oxopropanoate + NADPH + H+ (R09289, EC 1.1.1.-). Catalysed by 3-hydroxy acid dehydrogenase / malonic semialdehyde reductase: STYK_03830.
* 2-Hydroxymuconate <=> gamma-Oxalocrotonate (R03966, EC 5.3.2.6). Catalysed by 4-oxalocrotonate tautomerase: xylH (STYK_10440).
* Acetaldehyde <=> Acetyl-CoA. Acetaldehyde + CoA + NAD+ <=> Acetyl-CoA + NADH + H+ (R00228, EC 1.2.1.10). Catalysed by acetaldehyde dehydrogenase / alcohol dehydrogenase: adhE (STYK_02050).
* 2-Hydroxy-5-methyl-cis,cis-muconate <=> 2-Oxo-5-methyl-cis-muconate (R05389, EC 5.3.2.6). Catalysed by 4-oxalocrotonate tautomerase: xylH.
* Phosphoenolpyruvate <=> Oxaloacetate. Orthophosphate + Oxaloacetate <=> H2O + Phosphoenolpyruvate + CO2 (R00345, EC 4.1.1.31). Catalysed by phosphoenolpyruvate carboxylase: ppc (STYK_08910).
* 2-Oxoglutarate <=> L-Glutamate. L-Glutamate + NADP+ + H2O <=> 2-Oxoglutarate + Ammonia + NADPH + H+ (R00248, EC 1.4.1.4). Catalysed by glutamate dehydrogenase (NADP+): gdhA (STYK_07220).
* D-Erythrose 4-phosphate + Glycerone phosphate <=> Sedoheptulose 1,7-bisphosphate. Sedoheptulose 1,7-bisphosphate <=> Glycerone phosphate + D-Erythrose 4-phosphate (R01829, EC 4.1.2.13). Catalysed by fructose-bisphosphate aldolase, class II: STYK_06370.
* 5'-Methylthioadenosine <=> 5-Methylthio-D-ribose. 5'-Methylthioadenosine + H2O <=> Adenine + 5-Methylthio-D-ribose (R01401, EC 3.2.2.9). Catalysed by adenosylhomocysteine nucleosidase: pfs.
* CTP + D-Ribitol 5-phosphate <=> CDP-ribitol. CTP + D-Ribitol 5-phosphate <=> Diphosphate + CDP-ribitol (R02921, EC 2.7.7.40). Catalysed by D-ribitol-5-phosphate cytidylyltransferase: tarI (STYK_12360).
* D-Glycerate <=> 2-Phospho-D-glycerate. D-Glycerate + ATP <=> 2-Phospho-D-glycerate + ADP (R08572, EC 2.7.1.165). Catalysed by glycerate 2-kinase: glxK (STYK_11490).
* L-Glutamate <=> L-Glutamyl-tRNA(Glu). tRNA(Glu) + L-Glutamate + ATP <=> L-Glutamyl-tRNA(Glu) + Diphosphate + AMP (R05578, EC 6.1.1.24). Catalysed by nondiscriminating glutamyl-tRNA synthetase: gltX (STYK_01690).
* Protoporphyrin <=> Heme. Protoporphyrin + Fe2+ <=> Heme + 2 H+ (R00310, EC 4.98.1.1). Catalysed by protoporphyrin/coproporphyrin ferrochelatase: hemH (STYK_10530).
* 2-Phosphoglycolate <=> Glycolate. 2-Phosphoglycolate + H2O <=> Glycolate + Orthophosphate (R01334, EC 3.1.3.18). Catalysed by phosphoglycolate phosphatase: STYK_18790.
* Glycine <=> Ammonia. Glycine + Tetrahydrofolate + NAD+ <=> 5,10-Methylenetetrahydrofolate + Ammonia + CO2 + NADH + H+ (R01221, EC 1.4.1.27). Catalysed by dihydrolipoyl dehydrogenase: acoL (STYK_09710).
* Uridine <=> alpha-D-Ribose 1-phosphate. Uridine + Orthophosphate <=> Uracil + alpha-D-Ribose 1-phosphate (R01876, EC 2.4.2.2). Catalysed by pyrimidine-nucleoside phosphorylase: deoA (STYK_08030).
* Guanosine <=> alpha-D-Ribose 1-phosphate. Guanosine + Orthophosphate <=> Guanine + alpha-D-Ribose 1-phosphate (R02147, EC 2.4.2.1). Catalysed by purine-nucleoside phosphorylase: pnp_1 (STYK_07950); purine-nucleoside phosphorylase: deoD (STYK_07970).
* 5-Amino-6-(5'-phospho-D-ribitylamino)uracil <=> 5-Amino-6-(1-D-ribitylamino)uracil. 5-Amino-6-(5'-phospho-D-ribitylamino)uracil + H2O <=> 5-Amino-6-(1-D-ribitylamino)uracil + Orthophosphate (R07280, EC 3.1.3.104). Catalysed by 5-amino-6-(5-phospho-D-ribitylamino)uracil phosphatase: STYK_02340.
* Riboflavin <=> FMN. ATP + Riboflavin <=> ADP + FMN (R00549, EC 2.7.1.26). Catalysed by riboflavin kinase / FMN adenylyltransferase: ribF (STYK_12170).
* FMN <=> FAD. ATP + FMN <=> Diphosphate + FAD (R00161, EC 2.7.7.2). Catalysed by riboflavin kinase / FMN adenylyltransferase: ribF.
* Adenylyl-[sulfur-carrier protein] <=> Thiocarboxy-[sulfur-carrier protein]. [Enzyme]-S-sulfanylcysteine + Adenylyl-[sulfur-carrier protein] + Reduced acceptor <=> AMP + Thiocarboxy-[sulfur-carrier protein] + [Enzyme]-cysteine + Acceptor (R07461, EC 2.8.1.4). Catalysed by tRNA uracil 4-sulfurtransferase: thiI (STYK_13190).
* 4-Amino-5-hydroxymethyl-2-methylpyrimidine diphosphate + 2-(2-Carboxy-4-methylthiazol-5-yl)ethyl phosphate <=> Thiamin monophosphate. 4-Amino-5-hydroxymethyl-2-methylpyrimidine diphosphate + 2-(2-Carboxy-4-methylthiazol-5-yl)ethyl phosphate <=> Thiamin monophosphate + Diphosphate + CO2 (R10712, EC 2.5.1.3). Catalysed by thiamine-phosphate pyrophosphorylase: thiE2, STYK_13920.
* Coproporphyrin III <=> Fe-coproporphyrin III. Fe-coproporphyrin III + 2 H+ <=> Coproporphyrin III + Fe2+ (R11329, EC 4.99.1.9). Catalysed by protoporphyrin/coproporphyrin ferrochelatase: hemH.
* Nicotinate D-ribonucleotide <=> Deamino-NAD+. ATP + Nicotinate D-ribonucleotide <=> Diphosphate + Deamino-NAD+ (R03005, EC 2.7.7.1, 2.7.7.18). Catalysed by nicotinate-nucleotide adenylyltransferase: nadD (STYK_15800); HTH-type transcriptional regulator, transcriptional repressor of NAD biosynthesis genes: nadR (STYK_19220).
* Deamino-NAD+ <=> NAD+. ATP + Deamino-NAD+ + Ammonia <=> AMP + Diphosphate + NAD+ (R00189, EC 6.3.1.5). Catalysed by NAD+ synthase: nadE (STYK_14310).
* L-Leucine <=> 4-Methyl-2-oxopentanoate. L-Leucine + 2-Oxoglutarate <=> 4-Methyl-2-oxopentanoate + L-Glutamate (R01090, EC 2.6.1.42). Catalysed by branched-chain amino acid aminotransferase: ilvE.
* Enzyme N6-(dihydrolipoyl)lysine <=> Enzyme N6-(lipoyl)lysine. Enzyme N6-(dihydrolipoyl)lysine + NAD+ <=> Enzyme N6-(lipoyl)lysine + NADH + H+ (R07618, EC 1.8.1.4). Catalysed by dihydrolipoyl dehydrogenase: acoL.
* D-Fructose 6-phosphate <=> D-Mannose 6-phosphate. D-Mannose 6-phosphate <=> D-Fructose 6-phosphate (R00772, EC 5.3.1.8). Catalysed by mannose-6-phosphate isomerase: pmi (STYK_13750).
* Pyruvate <=> L-Alanine. L-Alanine + 2-Oxoglutarate <=> Pyruvate + L-Glutamate (R00258, EC 2.6.1.2). Catalysed by alanine-synthesizing transaminase: aspC2 (STYK_02470).
* Anthraniloyl-CoA <=> 2-Methylquinolin-4-ol. Anthraniloyl-CoA + 2 Malonyl-CoA <=> 2-Methylquinolin-4-ol + 3 CO2 + 3 CoA (R12049, EC 2.3.1.-). Catalysed by acyl carrier protein: acpP_1 (STYK_00370), acpP_2 (STYK_16050).
* Indoleglycerol phosphate <=> Indole. Indoleglycerol phosphate <=> Indole + D-Glyceraldehyde 3-phosphate (R02340, EC 4.2.1.20). Catalysed by tryptophan synthase alpha chain: trpA; tryptophan synthase beta chain: trpB2, trpB.
